Lactobacillus fermentum strain HFB3 (Tjmoutinho/Lactobacillus): Transport
Organism: Limosilactobacillus fermentum
90 reactions and 91 genes.
The model file names no subsystems; reactions are grouped by the subsystem or pathway that their identifiers have in BiGG, VMH, KEGG or MetaCyc, so a group may be only a fragment of its pathway.

- 2 H+ [cytosol] + H2 [cytosol] + Ubiquinone-8 [cytosol] -> 2 H+ [extracellular] + Ubiquinol-8 [cytosol]. hydrogenase (ubiquinone-8: 2 protons) (EC 1.18.99.1), encoded by 1613__SBML_DOTSBML_DOT__peg.2142.
- H2O [cytosol] + ATP [cytosol] + L-methionine R-oxide [extracellular] -> ADP [cytosol] + Phosphate [cytosol] + H+ [cytosol] + L-methionine R-oxide [cytosol]. L-methionine R-oxide transport via ABC system, encoded by (1613__SBML_DOTSBML_DOT__peg.1377 or 1613__SBML_DOTSBML_DOT__peg.2022 or 1613__SBML_DOTSBML_DOT__peg.854) and (1613__SBML_DOTSBML_DOT__peg.1380 or 1613__SBML_DOTSBML_DOT__peg.1381).
- H2O [cytosol] + ATP [cytosol] + Pb [cytosol] -> ADP [cytosol] + Phosphate [cytosol] + H+ [cytosol] + Pb [extracellular]. Lead (Pb+2) ABC transporter, encoded by 1613__SBML_DOTSBML_DOT__peg.1136 or 1613__SBML_DOTSBML_DOT__peg.1521 or 1613__SBML_DOTSBML_DOT__peg.1522 or 1613__SBML_DOTSBML_DOT__peg.518.
- Glycine [extracellular] + H+ [extracellular] <-> Glycine [cytosol] + H+ [cytosol]. glycine transport in/out via proton symport (EC 2.A.3.1.-), encoded by 1613__SBML_DOTSBML_DOT__peg.1412 or 1613__SBML_DOTSBML_DOT__peg.1413 or 1613__SBML_DOTSBML_DOT__peg.54 or 1613__SBML_DOTSBML_DOT__peg.55 or 1613__SBML_DOTSBML_DOT__peg.56.
- Phosphoenolpyruvate [cytosol] + Salicin [extracellular] <-> Pyruvate [cytosol] + Salicin-6P [cytosol]. salicin transport via PEP:Pyr PTS, encoded by 1613__SBML_DOTSBML_DOT__peg.1472 or 1613__SBML_DOTSBML_DOT__peg.1999.
- Phosphoenolpyruvate [cytosol] + GLUM [extracellular] <-> Pyruvate [cytosol] + D-Glucosamine phosphate [cytosol]. D-glucosamine transport via PEP:Pyr PTS, encoded by 1613__SBML_DOTSBML_DOT__peg.1472 or 1613__SBML_DOTSBML_DOT__peg.1999.
- Phosphoenolpyruvate [cytosol] + D-Fructose [extracellular] <-> Pyruvate [cytosol] + D-fructose-1-phosphate [cytosol]. D-fructose transport via PEP:Pyr PTS, encoded by 1613__SBML_DOTSBML_DOT__peg.1472 or 1613__SBML_DOTSBML_DOT__peg.1999.
- Phosphoenolpyruvate [cytosol] + D-Mannitol [extracellular] <-> Pyruvate [cytosol] + D-mannitol-1-phosphate [cytosol]. mannitol transport via PEP:Pyr PTS, encoded by 1613__SBML_DOTSBML_DOT__peg.1472 or 1613__SBML_DOTSBML_DOT__peg.1999.
- Phosphoenolpyruvate [cytosol] + Maltose [extracellular] <-> Pyruvate [cytosol] + maltose-6-phosphate [cytosol]. maltose transport via PEP:Pyr PTS, encoded by 1613__SBML_DOTSBML_DOT__peg.1472 or 1613__SBML_DOTSBML_DOT__peg.1999.
- Phosphoenolpyruvate [cytosol] + Sucrose [extracellular] <-> Pyruvate [cytosol] + 6-Phosphosucrose [cytosol]. sucrose transport via PEP:Pyr PTS, encoded by (1613__SBML_DOTSBML_DOT__peg.1472 or 1613__SBML_DOTSBML_DOT__peg.1999) and 1613__SBML_DOTSBML_DOT__peg.1716 and 1613__SBML_DOTSBML_DOT__peg.1716.
- Phosphoenolpyruvate [cytosol] + Dulcose [extracellular] <-> Pyruvate [cytosol] + Galactitol 1-phosphate [cytosol]. Galactitol transport via PEP:Pyr PTS, encoded by (1613__SBML_DOTSBML_DOT__peg.1472 or 1613__SBML_DOTSBML_DOT__peg.1999) and 1613__SBML_DOTSBML_DOT__peg.1691 and 1613__SBML_DOTSBML_DOT__peg.1692 and 1613__SBML_DOTSBML_DOT__peg.1693.
- Phosphoenolpyruvate [cytosol] + N-Acetyl-D-glucosamine [extracellular] <-> Pyruvate [cytosol] + N-Acetyl-D-glucosamine 6-phosphate [cytosol]. N-Acetyl-D-glucosamine transport via PEP:Pyr PTS, encoded by 1613__SBML_DOTSBML_DOT__peg.1472 or 1613__SBML_DOTSBML_DOT__peg.1999.
- Phosphoenolpyruvate [cytosol] + Ursin [extracellular] <-> Pyruvate [cytosol] + Arbutin-6P [cytosol]. arbutin transport via PEP:Pyr PTS, encoded by 1613__SBML_DOTSBML_DOT__peg.1472 or 1613__SBML_DOTSBML_DOT__peg.1999.
- Phosphoenolpyruvate [cytosol] + Sorbitol [extracellular] <-> Pyruvate [cytosol] + Sorbitol 6-phosphate [cytosol]. D-sorbitol transport via PEP:Pyr PTS, encoded by 1613__SBML_DOTSBML_DOT__peg.1472 or 1613__SBML_DOTSBML_DOT__peg.1999.
- Phosphoenolpyruvate [cytosol] + D-Mannose [extracellular] <-> Pyruvate [cytosol] + D-mannose-6-phosphate [cytosol]. D-mannose transport via PEP:Pyr PTS, encoded by (1613__SBML_DOTSBML_DOT__peg.2312 or 1613__SBML_DOTSBML_DOT__peg.2313) or ((1613__SBML_DOTSBML_DOT__peg.1472 or 1613__SBML_DOTSBML_DOT__peg.1999) and (1613__SBML_DOTSBML_DOT__peg.2310 or 1613__SBML_DOTSBML_DOT__peg.2311) and 1613__SBML_DOTSBML_DOT__peg.2309 and 1613__SBML_DOTSBML_DOT__peg.2309).
- D-Glucose [extracellular] + Phosphoenolpyruvate [cytosol] <-> Pyruvate [cytosol] + D-glucose-6-phosphate [cytosol]. D-glucose transport via PEP:Pyr PTS, encoded by 1613__SBML_DOTSBML_DOT__peg.1472 or 1613__SBML_DOTSBML_DOT__peg.1999.
- Phosphoenolpyruvate [cytosol] + TRHL [extracellular] <-> Pyruvate [cytosol] + Trehalose 6-phosphate [cytosol]. trehalose transport via PEP:Pyr PTS, encoded by 1613__SBML_DOTSBML_DOT__peg.1472 or 1613__SBML_DOTSBML_DOT__peg.1999.
- Phosphoenolpyruvate [cytosol] + CELB [extracellular] <-> Pyruvate [cytosol] + cellobiose 6-phoshate [cytosol]. cellobiose transport via PEP:Pyr PTS, encoded by 1613__SBML_DOTSBML_DOT__peg.359.
- H2O [cytosol] + ATP [cytosol] + Cd2+ [cytosol] -> ADP [cytosol] + Phosphate [cytosol] + H+ [cytosol] + Cd2+ [extracellular]. Cadmium-translocating P-type ATPase (EC 3.6.3.3, 3.6.3.46, 3.A.3.-.-), encoded by 1613__SBML_DOTSBML_DOT__peg.1136 or 1613__SBML_DOTSBML_DOT__peg.1521 or 1613__SBML_DOTSBML_DOT__peg.1522 or 1613__SBML_DOTSBML_DOT__peg.518.
- H2O [cytosol] -> H2O [extracellular]. H2Ot5, no gene assigned.
- L-Glutamate [extracellular] + Na+ [extracellular] <-> L-Glutamate [cytosol] + Na+ [cytosol]. Na+/glutamate symport, encoded by 1613__SBML_DOTSBML_DOT__peg.1203.
- H+ [extracellular] + Glycerol-3-phosphate [extracellular] <-> H+ [cytosol] + Glycerol-3-phosphate [cytosol]. glycerol-3-phosphate transport in via proton symport, encoded by 1613__SBML_DOTSBML_DOT__peg.1494 or 1613__SBML_DOTSBML_DOT__peg.1495.
- H+ [extracellular] + L-Arabinose [extracellular] <-> H+ [cytosol] + L-Arabinose [cytosol]. L-arabinose transport via proton symport, encoded by 1613__SBML_DOTSBML_DOT__peg.1758.
- H+ [extracellular] + GLCN [extracellular] <-> H+ [cytosol] + GLCN [cytosol]. D-gluconate transport via proton symport, reversible, encoded by 1613__SBML_DOTSBML_DOT__peg.468.
- NH3 [extracellular] <-> NH3 [cytosol]. Ammonia transport via diffusion, encoded by 1613__SBML_DOTSBML_DOT__peg.1551.
- L-Arginine [extracellular] + Ornithine [cytosol] <-> L-Arginine [cytosol] + Ornithine [extracellular]. arginine/ornithine antiporter, encoded by 1613__SBML_DOTSBML_DOT__peg.2184 or 1613__SBML_DOTSBML_DOT__peg.2185 or 1613__SBML_DOTSBML_DOT__peg.2186 or 1613__SBML_DOTSBML_DOT__peg.667.
- H2O [cytosol] + ATP [cytosol] + Ni2+ [extracellular] -> ADP [cytosol] + Phosphate [cytosol] + H+ [cytosol] + Ni2+ [cytosol]. nickel transport via ABC system (EC 3.6.3.24, 7.2.2.i), encoded by 1613__SBML_DOTSBML_DOT__peg.1484.
- H2O [cytosol] + ATP [cytosol] + Fe2+ [extracellular] -> ADP [cytosol] + Phosphate [cytosol] + H+ [cytosol] + Fe2+ [cytosol]. iron (II) transport via ABC system, encoded by 1613__SBML_DOTSBML_DOT__peg.404 or 1613__SBML_DOTSBML_DOT__peg.405.
- Nicotinamide ribonucleotide [extracellular] <-> Nicotinamide ribonucleotide [cytosol]. NMN permease, encoded by 1613__SBML_DOTSBML_DOT__peg.1586.
- H2O [cytosol] + ATP [cytosol] + Phosphate [extracellular] <-> ADP [cytosol] + 2 Phosphate [cytosol] + H+ [cytosol]. phosphate-transporting ATPase (EC 3.6.3.27, 3.A.1.7.-, 7.3.2.1), encoded by (1613__SBML_DOTSBML_DOT__peg.235 or 1613__SBML_DOTSBML_DOT__peg.271 or 1613__SBML_DOTSBML_DOT__peg.272) and 1613__SBML_DOTSBML_DOT__peg.232 and 1613__SBML_DOTSBML_DOT__peg.233 and 1613__SBML_DOTSBML_DOT__peg.234.
- H2O [cytosol] + ATP [cytosol] + L-Methionine [extracellular] -> ADP [cytosol] + Phosphate [cytosol] + L-Methionine [cytosol] + H+ [cytosol]. nonpolar-amino-acid-transporting ATPase (EC 3.6.3.22), encoded by (1613__SBML_DOTSBML_DOT__peg.1377 or 1613__SBML_DOTSBML_DOT__peg.2022 or 1613__SBML_DOTSBML_DOT__peg.854) and (1613__SBML_DOTSBML_DOT__peg.1380 or 1613__SBML_DOTSBML_DOT__peg.1381).
- 0.5 O2 [cytosol] + 2.5 H+ [cytosol] + Ubiquinol-8 [cytosol] -> H2O [cytosol] + 2.5 H+ [extracellular] + Ubiquinone-8 [cytosol]. cytochrome oxidase bo3 (ubiquinol-8: 2.5 protons), encoded by 1613__SBML_DOTSBML_DOT__peg.2142 and 1613__SBML_DOTSBML_DOT__peg.2143.
- H2O [cytosol] + ATP [cytosol] + Zn2+ [extracellular] -> ADP [cytosol] + Phosphate [cytosol] + Zn2+ [cytosol] + H+ [cytosol]. zinc transport via ABC system (EC 3.A.1.15.-, 7.2.2.s), encoded by 1613__SBML_DOTSBML_DOT__peg.2043.
- H+ [extracellular] + D-Serine [extracellular] <-> H+ [cytosol] + D-Serine [cytosol]. D-serine transport via proton symport (EC 2.A.3.1.-), encoded by 1613__SBML_DOTSBML_DOT__peg.1412 or 1613__SBML_DOTSBML_DOT__peg.1413 or 1613__SBML_DOTSBML_DOT__peg.54 or 1613__SBML_DOTSBML_DOT__peg.55 or 1613__SBML_DOTSBML_DOT__peg.56.
- L-Serine [extracellular] + H+ [extracellular] <-> L-Serine [cytosol] + H+ [cytosol]. SERt2 (EC 2.A.42.-.-), encoded by 1613__SBML_DOTSBML_DOT__peg.1412 or 1613__SBML_DOTSBML_DOT__peg.1413 or 1613__SBML_DOTSBML_DOT__peg.54 or 1613__SBML_DOTSBML_DOT__peg.55 or 1613__SBML_DOTSBML_DOT__peg.56.
- H+ [extracellular] + Xylose [extracellular] <-> H+ [cytosol] + Xylose [cytosol]. D-xylose transport in via proton symport, encoded by 1613__SBML_DOTSBML_DOT__peg.1758 or (1613__SBML_DOTSBML_DOT__peg.2322 or 1613__SBML_DOTSBML_DOT__peg.2323 or 1613__SBML_DOTSBML_DOT__peg.2324).
- H2O [cytosol] + ATP [cytosol] + D-Methionine [extracellular] -> ADP [cytosol] + Phosphate [cytosol] + H+ [cytosol] + D-Methionine [cytosol]. D-methionine transport via ABC system (EC 7.4.2.j), encoded by (1613__SBML_DOTSBML_DOT__peg.1377 or 1613__SBML_DOTSBML_DOT__peg.2022 or 1613__SBML_DOTSBML_DOT__peg.854) and (1613__SBML_DOTSBML_DOT__peg.1380 or 1613__SBML_DOTSBML_DOT__peg.1381).
- H+ [extracellular] + XAN [extracellular] <-> H+ [cytosol] + XAN [cytosol]. Xanthine ion-coupled transport (EC 2.A.40.-.-), encoded by 1613__SBML_DOTSBML_DOT__peg.1531 or 1613__SBML_DOTSBML_DOT__peg.1532 or 1613__SBML_DOTSBML_DOT__peg.40 or 1613__SBML_DOTSBML_DOT__peg.41.
- H+ [extracellular] + Allantoin [extracellular] <-> H+ [cytosol] + Allantoin [cytosol]. allantoin transport in via proton symport, encoded by 1613__SBML_DOTSBML_DOT__peg.998.
- H+ [extracellular] + Riboflavin [extracellular] <-> H+ [cytosol] + Riboflavin [cytosol]. riboflavin transport in via proton symport, encoded by 1613__SBML_DOTSBML_DOT__peg.731.
- H+ [extracellular] + D-Alanine [extracellular] <-> H+ [cytosol] + D-Alanine [cytosol]. D-alanine transport via proton symport (EC 2.A.3.1.-), encoded by (1613__SBML_DOTSBML_DOT__peg.1412 or 1613__SBML_DOTSBML_DOT__peg.1413 or 1613__SBML_DOTSBML_DOT__peg.54 or 1613__SBML_DOTSBML_DOT__peg.55 or 1613__SBML_DOTSBML_DOT__peg.56) or (1613__SBML_DOTSBML_DOT__peg.1412 or 1613__SBML_DOTSBML_DOT__peg.1413 or 1613__SBML_DOTSBML_DOT__peg.54 or 1613__SBML_DOTSBML_DOT__peg.55 or 1613__SBML_DOTSBML_DOT__peg.56).
- H+ [extracellular] + Galactose [extracellular] <-> H+ [cytosol] + Galactose [cytosol]. D-galactose transport in via proton symport, encoded by 1613__SBML_DOTSBML_DOT__peg.1758 or 1613__SBML_DOTSBML_DOT__peg.1471.
- H+ [extracellular] + Cytosine [extracellular] <-> H+ [cytosol] + Cytosine [cytosol]. cytosine transport in via proton symport, encoded by 1613__SBML_DOTSBML_DOT__peg.998.
- L-Malate [extracellular] + Na+ [extracellular] <-> L-Malate [cytosol] + Na+ [cytosol]. Na+/malate symporter, encoded by 1613__SBML_DOTSBML_DOT__peg.1010 or 1613__SBML_DOTSBML_DOT__peg.1733.
- 2-Oxoglutarate [cytosol] + L-Malate [extracellular] <-> 2-Oxoglutarate [extracellular] + L-Malate [cytosol]. a-ketoglutarate/malate translocator, extracellular, encoded by 1613__SBML_DOTSBML_DOT__peg.1009.
- 2-Oxoglutarate [extracellular] + H+ [extracellular] <-> 2-Oxoglutarate [cytosol] + H+ [cytosol]. Transport of a-ketoglutarate, extracellular (EC 2.A.1.6.-), encoded by (1613__SBML_DOTSBML_DOT__peg.1010 or 1613__SBML_DOTSBML_DOT__peg.1733) or (1613__SBML_DOTSBML_DOT__peg.2506 or 1613__SBML_DOTSBML_DOT__peg.2507 or 1613__SBML_DOTSBML_DOT__peg.5 or 1613__SBML_DOTSBML_DOT__peg.6).
- H+ [extracellular] + L-Malate [extracellular] <-> H+ [cytosol] + L-Malate [cytosol]. Maltose permease MAL31 (EC 2.A.56.-.-), encoded by 1613__SBML_DOTSBML_DOT__peg.1010 or 1613__SBML_DOTSBML_DOT__peg.1733.
- H+ [extracellular] + Thiamin [extracellular] <-> H+ [cytosol] + Thiamin [cytosol]. Thiamine transporter, encoded by 1613__SBML_DOTSBML_DOT__peg.998.
- L-Lysine [extracellular] + H+ [extracellular] <-> L-Lysine [cytosol] + H+ [cytosol]. L-lysine reversible transport via proton symport, encoded by 1613__SBML_DOTSBML_DOT__peg.1286 or 1613__SBML_DOTSBML_DOT__peg.1287 or 1613__SBML_DOTSBML_DOT__peg.1782 or 1613__SBML_DOTSBML_DOT__peg.1783.
- H2O [cytosol] + ATP [cytosol] + fe3 [extracellular] -> ADP [cytosol] + Phosphate [cytosol] + H+ [cytosol] + fe3 [cytosol]. ATP phosphohydrolase (ferric-ion-transporting) (EC 3.6.3.30, 7.2.2.e), no gene assigned.
- H+ [cytosol] + Na+ [extracellular] <-> H+ [extracellular] + Na+ [cytosol]. Proton sodium antiport, encoded by (1613__SBML_DOTSBML_DOT__peg.2023 or 1613__SBML_DOTSBML_DOT__peg.2024) or (1613__SBML_DOTSBML_DOT__peg.1915 or 1613__SBML_DOTSBML_DOT__peg.1916).
- 2 H+ [cytosol] + Nitrate [cytosol] + Menaquinol 8 [cytosol] <-> H2O [cytosol] + 2 H+ [extracellular] + Nitrite [cytosol] + Menaquinone 8 [cytosol]. Nitrate reductase (Menaquinol-8), encoded by (1613__SBML_DOTSBML_DOT__peg.449 or 1613__SBML_DOTSBML_DOT__peg.450 or 1613__SBML_DOTSBML_DOT__peg.451 or 1613__SBML_DOTSBML_DOT__peg.452) and 1613__SBML_DOTSBML_DOT__peg.453 and 1613__SBML_DOTSBML_DOT__peg.454.
- Mn2+ [extracellular] + H+ [extracellular] -> Mn2+ [cytosol] + H+ [cytosol]. manganese transport in via proton symport (EC 2.A.55.-.-), encoded by 1613__SBML_DOTSBML_DOT__peg.1277.
- Co2+ [cytosol] <-> Co2+ [extracellular]. cobalt transport in/out via permease (no H+), encoded by 1613__SBML_DOTSBML_DOT__peg.1533.
- 2 H+ [cytosol] + Nitrate [cytosol] + Ubiquinol-8 [cytosol] -> H2O [cytosol] + 2 H+ [extracellular] + Nitrite [cytosol] + Ubiquinone-8 [cytosol]. Nitrate reductase (Ubiquinol-8) (EC 1.7.99.4), encoded by (1613__SBML_DOTSBML_DOT__peg.449 or 1613__SBML_DOTSBML_DOT__peg.450 or 1613__SBML_DOTSBML_DOT__peg.451 or 1613__SBML_DOTSBML_DOT__peg.452) and 1613__SBML_DOTSBML_DOT__peg.453 and 1613__SBML_DOTSBML_DOT__peg.454.
- H2O [cytosol] + ATP [cytosol] + L-Methionine S-oxide [extracellular] -> ADP [cytosol] + Phosphate [cytosol] + H+ [cytosol] + L-Methionine S-oxide [cytosol]. L-methionine S-oxide transport via ABC system, encoded by (1613__SBML_DOTSBML_DOT__peg.1377 or 1613__SBML_DOTSBML_DOT__peg.2022 or 1613__SBML_DOTSBML_DOT__peg.854) and (1613__SBML_DOTSBML_DOT__peg.1380 or 1613__SBML_DOTSBML_DOT__peg.1381).
- H2O [cytosol] + ATP [cytosol] + Hg2+ [cytosol] -> ADP [cytosol] + Phosphate [cytosol] + H+ [cytosol] + Hg2+ [extracellular]. Mercury (Hg+2) ABC transporter, encoded by 1613__SBML_DOTSBML_DOT__peg.1136 or 1613__SBML_DOTSBML_DOT__peg.1521 or 1613__SBML_DOTSBML_DOT__peg.1522 or 1613__SBML_DOTSBML_DOT__peg.518.
- 0.5 O2 [cytosol] + 2 H+ [cytosol] + Menaquinol 8 [cytosol] -> H2O [cytosol] + 2 H+ [extracellular] + Menaquinone 8 [cytosol]. cytochrome oxidase bd (menaquinol-8: 2 protons), encoded by 1613__SBML_DOTSBML_DOT__peg.2142 or 1613__SBML_DOTSBML_DOT__peg.2143.
- H+ [extracellular] + HYXN [extracellular] <-> H+ [cytosol] + HYXN [cytosol]. Hypoxanthine ion-coupled transport, encoded by 1613__SBML_DOTSBML_DOT__peg.1252.
- H2O [cytosol] + ATP [cytosol] + BIOT [extracellular] -> ADP [cytosol] + Phosphate [cytosol] + H+ [cytosol] + BIOT [cytosol]. Biotin ABC transporter, encoded by 1613__SBML_DOTSBML_DOT__peg.2212.
- O2 [extracellular] <-> O2 [cytosol]. O2 transport via diffusion, no gene assigned.
- H+ [extracellular] + Uracil [extracellular] <-> H+ [cytosol] + Uracil [cytosol]. Uracil permease (EC 2.A.40.-.-), encoded by 1613__SBML_DOTSBML_DOT__peg.998 or (1613__SBML_DOTSBML_DOT__peg.2369 or 1613__SBML_DOTSBML_DOT__peg.2370 or 1613__SBML_DOTSBML_DOT__peg.2371).
- H2O [cytosol] + ATP [cytosol] + L-Glutamine [extracellular] -> ADP [cytosol] + Phosphate [cytosol] + L-Glutamine [cytosol] + H+ [cytosol]. ATP phosphohydrolase (polar-amino-acid-importing) (EC 3.6.3.21, 7.4.2.1), encoded by 1613__SBML_DOTSBML_DOT__peg.1411.
- K+ [extracellular] <-> K+ [cytosol]. Potassium uptake (EC 1.A.1.-.-), encoded by 1613__SBML_DOTSBML_DOT__peg.2479.
- H2O [cytosol] + ATP [cytosol] + Thiamin [extracellular] -> ADP [cytosol] + Phosphate [cytosol] + H+ [cytosol] + Thiamin [cytosol]. thiamine transport via ABC system (EC 7.6.2.p), encoded by 1613__SBML_DOTSBML_DOT__peg.1513 and 1613__SBML_DOTSBML_DOT__peg.1514.
- CO2 [extracellular] <-> CO2 [cytosol]. CO2 transporter via diffusion, no gene assigned.
- Oxidized glutathione [extracellular] -> Oxidized glutathione [cytosol]. oxidized glutathione irreversible uniport, no gene assigned.
- H2O [cytosol] + ATP [cytosol] + L-Leucine [extracellular] -> ADP [cytosol] + Phosphate [cytosol] + H+ [cytosol] + L-Leucine [cytosol]. nonpolar-amino-acid-transporting ATPase (EC 3.6.3.22), no gene assigned.
- H+ [extracellular] + ocdca [extracellular] -> H+ [cytosol] + ocdca [cytosol]. Octadecanoate transport via proton symport, no gene assigned.
- H2O [cytosol] + ATP [cytosol] + H2S2O3 [extracellular] -> ADP [cytosol] + Phosphate [cytosol] + H+ [cytosol] + H2S2O3 [cytosol]. thiosulfate transport via ABC system (EC 3.6.3.25, 7.3.2.d), no gene assigned.
- NAD [cytosol] + 2.8 H+ [extracellular] + 2-Demethylmenaquinol 8 [cytosol] -> NADH [cytosol] + 3.8 H+ [cytosol] + 2-Demethylmenaquinone 8 [cytosol]. NADH dehydrogenase (demethylmenaquinone-8 & 2.8 protons) (EC 1.6.5.3), no gene assigned.
- Menaquinone 7 [extracellular] -> Menaquinone 7 [cytosol]. Menaquinone transport, no gene assigned.
- H+ [extracellular] + L-Valine [extracellular] -> H+ [cytosol] + L-Valine [cytosol]. L-valine transport in via proton symport, no gene assigned.
- H+ [extracellular] + L-Tyrosine [extracellular] -> H+ [cytosol] + L-Tyrosine [cytosol]. TYRt6 (EC 2.A.3.1.-), no gene assigned.
- H+ [extracellular] + Folate [extracellular] -> H+ [cytosol] + Folate [cytosol]. folate transport via proton simport, no gene assigned.
- H2O [cytosol] + ATP [cytosol] + Spermidine [extracellular] -> ADP [cytosol] + Phosphate [cytosol] + H+ [cytosol] + Spermidine [cytosol]. spermidine transport via ABC system (EC 3.6.3.31), no gene assigned.
- L-Phenylalanine [extracellular] + H+ [extracellular] -> L-Phenylalanine [cytosol] + H+ [cytosol]. PHEt6 (EC 2.A.3.1.-), no gene assigned.
- Ca2+ [extracellular] + H+ [cytosol] -> Ca2+ [cytosol] + H+ [extracellular]. calcium transport in/out via proton antiporter (EC 2.A.19.-.-), no gene assigned.
- H+ [extracellular] + 4-Hydroxybenzoate [extracellular] -> H+ [cytosol] + 4-Hydroxybenzoate [cytosol]. 4-Hydroxybenzoate transport via proton symport, no gene assigned.
- CoA [extracellular] -> CoA [cytosol]. CoA transporter, no gene assigned.
- H+ [extracellular] + L-Isoleucine [extracellular] -> H+ [cytosol] + L-Isoleucine [cytosol]. Branched chain amino acid:H+ symporter (Isoleucine), no gene assigned.
- Cl- [extracellular] -> Cl- [cytosol]. chlorideion transport out via diffusion, no gene assigned.
- Sulfate [extracellular] + H+ [extracellular] -> Sulfate [cytosol] + H+ [cytosol]. sulfate transport in via proton symport (EC 2.A.53.-.-), no gene assigned.
- H2O [cytosol] + ATP [cytosol] + Heme [extracellular] -> ADP [cytosol] + Phosphate [cytosol] + Heme [cytosol] + H+ [cytosol]. Heme transport via ABC system, no gene assigned.
- H2O [cytosol] + ATP [cytosol] + Ala-Leu [extracellular] -> ADP [cytosol] + Phosphate [cytosol] + H+ [cytosol] + Ala-Leu [cytosol]. oligopeptide-transporting ATPase (EC 3.6.3.23, 3.A.1.5.-), no gene assigned.
- L-Tryptophan [extracellular] + H+ [extracellular] -> L-Tryptophan [cytosol] + H+ [cytosol]. L-tryptophan transport in via proton symport (EC 2.A.3.1.-), no gene assigned.
- H2O [cytosol] + ATP [cytosol] + Cu2+ [extracellular] -> ADP [cytosol] + Phosphate [cytosol] + Cu2+ [cytosol] + H+ [cytosol]. Copper transport via ABC system, encoded by 1613__SBML_DOTSBML_DOT__peg.1136 or 1613__SBML_DOTSBML_DOT__peg.1521 or 1613__SBML_DOTSBML_DOT__peg.1522 or 1613__SBML_DOTSBML_DOT__peg.518.
- H2O [cytosol] + ATP [cytosol] + Cu2+ [cytosol] -> ADP [cytosol] + Phosphate [cytosol] + Cu2+ [extracellular] + H+ [cytosol]. Copper-transporting ATPase (EC 3.6.3.-, 3.6.3.4, 3.A.3.-.-), encoded by 1613__SBML_DOTSBML_DOT__peg.1136 or 1613__SBML_DOTSBML_DOT__peg.1521 or 1613__SBML_DOTSBML_DOT__peg.1522 or 1613__SBML_DOTSBML_DOT__peg.518.
- H2O [cytosol] + ATP [cytosol] + Mg [extracellular] -> ADP [cytosol] + Phosphate [cytosol] + H+ [cytosol] + Mg [cytosol]. Mg2+-importing ATPase (EC 3.6.3.2, 7.2.2.m), no gene assigned.
- Mg [cytosol] <-> Mg [extracellular]. magnesium transport in/out via permease (no H+) (EC 1.A.35.-.-), encoded by 1613__SBML_DOTSBML_DOT__peg.1533.

Genes: 1613__SBML_DOTSBML_DOT__peg.2142, 1613__SBML_DOTSBML_DOT__peg.1377, 1613__SBML_DOTSBML_DOT__peg.2022, 1613__SBML_DOTSBML_DOT__peg.854, 1613__SBML_DOTSBML_DOT__peg.1380, 1613__SBML_DOTSBML_DOT__peg.1381, 1613__SBML_DOTSBML_DOT__peg.1136, 1613__SBML_DOTSBML_DOT__peg.1521, 1613__SBML_DOTSBML_DOT__peg.1522, 1613__SBML_DOTSBML_DOT__peg.518, 1613__SBML_DOTSBML_DOT__peg.1412, 1613__SBML_DOTSBML_DOT__peg.1413, 1613__SBML_DOTSBML_DOT__peg.54, 1613__SBML_DOTSBML_DOT__peg.55, 1613__SBML_DOTSBML_DOT__peg.56, 1613__SBML_DOTSBML_DOT__peg.1472, 1613__SBML_DOTSBML_DOT__peg.1999, 1613__SBML_DOTSBML_DOT__peg.1203, 1613__SBML_DOTSBML_DOT__peg.1494, 1613__SBML_DOTSBML_DOT__peg.1495, 1613__SBML_DOTSBML_DOT__peg.1758, 1613__SBML_DOTSBML_DOT__peg.468, 1613__SBML_DOTSBML_DOT__peg.1551, 1613__SBML_DOTSBML_DOT__peg.2184, 1613__SBML_DOTSBML_DOT__peg.2185, 1613__SBML_DOTSBML_DOT__peg.2186, 1613__SBML_DOTSBML_DOT__peg.667, 1613__SBML_DOTSBML_DOT__peg.1484, 1613__SBML_DOTSBML_DOT__peg.404, 1613__SBML_DOTSBML_DOT__peg.405, 1613__SBML_DOTSBML_DOT__peg.1586, 1613__SBML_DOTSBML_DOT__peg.235, 1613__SBML_DOTSBML_DOT__peg.271, 1613__SBML_DOTSBML_DOT__peg.272, 1613__SBML_DOTSBML_DOT__peg.232, 1613__SBML_DOTSBML_DOT__peg.233, 1613__SBML_DOTSBML_DOT__peg.234, 1613__SBML_DOTSBML_DOT__peg.2143, 1613__SBML_DOTSBML_DOT__peg.2043, 1613__SBML_DOTSBML_DOT__peg.1716, 1613__SBML_DOTSBML_DOT__peg.1691, 1613__SBML_DOTSBML_DOT__peg.1692, 1613__SBML_DOTSBML_DOT__peg.1693, 1613__SBML_DOTSBML_DOT__peg.2322, 1613__SBML_DOTSBML_DOT__peg.2323, 1613__SBML_DOTSBML_DOT__peg.2324, 1613__SBML_DOTSBML_DOT__peg.1531, 1613__SBML_DOTSBML_DOT__peg.1532, 1613__SBML_DOTSBML_DOT__peg.40, 1613__SBML_DOTSBML_DOT__peg.41, 1613__SBML_DOTSBML_DOT__peg.998, 1613__SBML_DOTSBML_DOT__peg.731, 1613__SBML_DOTSBML_DOT__peg.1471, 1613__SBML_DOTSBML_DOT__peg.1009, 1613__SBML_DOTSBML_DOT__peg.1010, 1613__SBML_DOTSBML_DOT__peg.1733, 1613__SBML_DOTSBML_DOT__peg.2312, 1613__SBML_DOTSBML_DOT__peg.2313, 1613__SBML_DOTSBML_DOT__peg.2310, 1613__SBML_DOTSBML_DOT__peg.2311, 1613__SBML_DOTSBML_DOT__peg.2309, 1613__SBML_DOTSBML_DOT__peg.1286, 1613__SBML_DOTSBML_DOT__peg.1287, 1613__SBML_DOTSBML_DOT__peg.1782, 1613__SBML_DOTSBML_DOT__peg.1783, 1613__SBML_DOTSBML_DOT__peg.2023, 1613__SBML_DOTSBML_DOT__peg.2024, 1613__SBML_DOTSBML_DOT__peg.1915, 1613__SBML_DOTSBML_DOT__peg.1916, 1613__SBML_DOTSBML_DOT__peg.449, 1613__SBML_DOTSBML_DOT__peg.450, 1613__SBML_DOTSBML_DOT__peg.451, 1613__SBML_DOTSBML_DOT__peg.452, 1613__SBML_DOTSBML_DOT__peg.453, 1613__SBML_DOTSBML_DOT__peg.454, 1613__SBML_DOTSBML_DOT__peg.1277, 1613__SBML_DOTSBML_DOT__peg.1533, 1613__SBML_DOTSBML_DOT__peg.2506, 1613__SBML_DOTSBML_DOT__peg.2507, 1613__SBML_DOTSBML_DOT__peg.5, 1613__SBML_DOTSBML_DOT__peg.6, 1613__SBML_DOTSBML_DOT__peg.1252, 1613__SBML_DOTSBML_DOT__peg.2212, 1613__SBML_DOTSBML_DOT__peg.2369, 1613__SBML_DOTSBML_DOT__peg.2370, 1613__SBML_DOTSBML_DOT__peg.2371, 1613__SBML_DOTSBML_DOT__peg.1411, 1613__SBML_DOTSBML_DOT__peg.2479, 1613__SBML_DOTSBML_DOT__peg.1513, 1613__SBML_DOTSBML_DOT__peg.1514, 1613__SBML_DOTSBML_DOT__peg.359